One subsystem of RA12 (SystemsBioinformatics/pub-data), a genome-scale metabolic model of Pseudomonas putida KT2440: 13 reactions and 9 genes.

reaction | equation | compartment | EC | gene rule | PMID
Pyridoxamine:oxygen oxidoreductase (deaminating) | H2O + Oxygen + Pyridoxamine <=> Ammonia + Hydrogen peroxide + Pyridoxal | system | 1.4.3.5 | PP_1129 | -
ATP:pyridoxal 5'-phosphotransferase | ATP + Pyridoxal <=> ADP + Pyridoxal phosphate | system | 2.7.1.35 | PP_5357 | -
Pyridoxamine-5'-phosphate:oxygen oxidoreductase (deaminating) | H2O + Oxygen + Pyridoxamine phosphate <=> Ammonia + Pyridoxal phosphate + Hydrogen peroxide | system | 1.4.3.5 | PP_1129 | -
Pyridoxine 5-phosphate:oxygen oxidoreductase | Oxygen + Pyridoxine phosphate <=> Pyridoxal phosphate + Hydrogen peroxide | system | 1.4.3.5 | PP_1129 | -
pyridoxine:oxygen oxidoreductase (deaminating) | Oxygen + Pyridoxine <=> Hydrogen peroxide + Pyridoxal | system | 1.1.3.12, 1.4.3.5 | PP_1129 | -
D-erythrose 4-phosphate:NAD+ oxidoreductase | H2O + NAD+ + D-Erythrose 4-phosphate <=> NADH + H+ + 4-Phospho-D-erythronate | system | 1.2.1.72 | PP_4964 | -
4-phospho-D-erythronate:NAD+ 2-oxidoreductase | NAD+ + 4-Phospho-D-erythronate <=> NADH + H+ + 2-Oxo-3-hydroxy-4-phosphobutanoate | system | 1.1.1.290 | PP_2117 | -
O-Phospho-4-hydroxy-L-threonine:2-oxoglutarate aminotransferase | 2-Oxoglutarate + O-Phospho-4-hydroxy-L-threonine <=> L-Glutamate + 2-Oxo-3-hydroxy-4-phosphobutanoate | system | 2.6.1.52 | PP_1768 | -
ATP:pyridoxine 5'-phosphotransferase | ATP + Pyridoxine <=> ADP + Pyridoxine phosphate | system | 2.7.1.35 | PP_5357 | -
pyridoxine 5'-phosphate synthase | 1-Deoxy-D-xylulose 5-phosphate + 3-Amino-2-oxopropyl phosphate <=> 2 H2O + Orthophosphate + Pyridoxine phosphate | system | 2.6.99.2 | PP_1436 | -
ATP:pyridoxal 5'-phosphotransferase | ATP + Pyridoxamine <=> ADP + Pyridoxamine phosphate | system | 2.7.1.35 | PP_5357 | -
O-Phospho-4-hydroxy-L-threonine phospho-lyase (adding water) | H2O + O-Phospho-4-hydroxy-L-threonine => Orthophosphate + 4-Hydroxy-L-threonine | system | 4.2.3.1 | PP_0662 or PP_1471 | -
NAD-dependent threonine 4-phosphate dehydrogenase | NAD+ + O-Phospho-4-hydroxy-L-threonine <=> NADH + H+ + 2-Amino-3-oxo-4-phosphonooxybutyrate | system | 1.1.1.262 | PP_0402 | -

Subsystem: Vitamin B6 metabolism